Alternate Carbon and Nitrogen source, Ectoine Metabolism in Pseudomonas putida KT2440
Subsystem of m9-EX_glc_e:7.44Context_Model (extrevaro/e-merlin), a genome-scale metabolic model of Pseudomonas putida KT2440. It holds 3 reactions and 5 genes.
The model file names no subsystems; reactions are grouped by the subsystem or pathway that their identifiers have in BiGG, VMH, KEGG or MetaCyc, so a group may be only a fragment of its pathway.

reaction | equation | compartment | EC | gene rule | PMID
ECTOH: Ectoine hydrolase | L Ectoine + H2O → N alpha AcetylL 2 4 diaminobutyrate | cytosol | - | PP_4432 | -
DABAAT2: DABA aminotransferase | L-2,4-Diaminobutanoate + 2-Oxoglutarate + H+ ⇌ L-Aspartate 4-semialdehyde + L-Glutamate | cytosol | - | PP_2800 or PP_4223 or PP_4421 | -
ASPSALy: L aspartate semialdehyde dehydrogenase  NADP | L-Aspartate 4-semialdehyde + H2O + NADP+ → L-Aspartate + 2 H+ + NADPH | cytosol | - | PP_4422 | -

Genes: PP_4422, PP_4432, PP_2800, PP_4223, PP_4421